One subsystem of AGORA2 Lachnoclostridium nov ERR2230109, a genome-scale metabolic model of Lachnoclostridium nov ERR2230109, version 2.01: 3 reactions and 1 gene.
Reactions are grouped by the subsystem they have in other AGORA2 strains.

1. Aminobutyraldehyde Dehydrogenase, EC 1.2.1.-, 1.2.1.19, 1.2.1.3
   4-Aminobutanal + H2O + NAD+ => 4-Aminobutanoate + 2 H+ + NADH  (cytoplasm)
   Genes: ERR2230109.contigs.RAST.CDS.3027

2. 4-Aminobutyraldehyde:nad[c]+ oxidoreductase, EC 1.2.1.3
   4-Aminobutanal + H2O + NADP+ <=> 4-Aminobutanoate + 2 H+ + NADPH  (cytoplasm)
   Genes: ERR2230109.contigs.RAST.CDS.3027

3. Beta-Aminopropion Aldehyde:NAD+ Oxidoreductase
   beta-Aminopropion aldehyde + H2O + NAD+ => beta-alanine + 2 H+ + NADH  (cytoplasm)
   Genes: ERR2230109.contigs.RAST.CDS.3027

Subsystem: Beta-alanine metabolism